# Valine, leucine and isoleucine degradation - Chlamydia trachomatis Ia/SotonIa3
KEGG pathway ctrj00280
Organism: Chlamydia trachomatis Ia/SotonIa3 (Prokaryotes > Bacteria > Chlamydiota > Chlamydia)
Genes are placed on KEGG's reference pathway by orthology. The organism may not use every step.
Class: Metabolism > Amino acid metabolism

[Reactions]
* 4-Methyl-2-oxopentanoate + Thiamin diphosphate => 3-Methyl-1-hydroxybutyl-ThPP. 4-Methyl-2-oxopentanoate + Thiamin diphosphate <=> 3-Methyl-1-hydroxybutyl-ThPP + CO2 (R07601, EC 1.2.4.4). Catalysed by 2-oxoisovalerate dehydrogenase E1 component: SOTONIA3_00358.
* 3-Methyl-1-hydroxybutyl-ThPP + Enzyme N6-(lipoyl)lysine <=> [Dihydrolipoyllysine-residue (2-methylpropanoyl)transferase] S-(3-methylbutanoyl)dihydrolipoyllysine + Thiamin diphosphate (R07602, EC 1.2.4.4). Catalysed by 2-oxoisovalerate dehydrogenase E1 component: SOTONIA3_00358.
* Enzyme N6-(dihydrolipoyl)lysine => Enzyme N6-(lipoyl)lysine. Enzyme N6-(dihydrolipoyl)lysine + NAD+ <=> Enzyme N6-(lipoyl)lysine + NADH + H+ (R07618, EC 1.8.1.4). Catalysed by dihydrolipoyl dehydrogenase: SOTONIA3_00593.
* L-Leucine <=> 4-Methyl-2-oxopentanoate. L-Leucine + H2O + NAD+ <=> 4-Methyl-2-oxopentanoate + Ammonia + NADH + H+ (R01088, EC 1.4.1.9). Catalysed by leucine dehydrogenase: SOTONIA3_00829.
* 3-Methyl-2-oxobutanoic acid + Thiamin diphosphate => 2-Methyl-1-hydroxypropyl-ThPP. 3-Methyl-2-oxobutanoic acid + Thiamin diphosphate <=> 2-Methyl-1-hydroxypropyl-ThPP + CO2 (R07599, EC 1.2.4.4). Catalysed by 2-oxoisovalerate dehydrogenase E1 component: SOTONIA3_00358.
* 2-Methyl-1-hydroxypropyl-ThPP + Enzyme N6-(lipoyl)lysine <=> [Dihydrolipoyllysine-residue (2-methylpropanoyl)transferase] S-(2-methylpropanoyl)dihydrolipoyllysine + Thiamin diphosphate (R07600, EC 1.2.4.4). Catalysed by 2-oxoisovalerate dehydrogenase E1 component: SOTONIA3_00358.
* (S)-3-Methyl-2-oxopentanoic acid + Thiamin diphosphate => 2-Methyl-1-hydroxybutyl-ThPP. (S)-3-Methyl-2-oxopentanoic acid + Thiamin diphosphate <=> 2-Methyl-1-hydroxybutyl-ThPP + CO2 (R07603, EC 1.2.4.4). Catalysed by 2-oxoisovalerate dehydrogenase E1 component: SOTONIA3_00358.
* Enzyme N6-(lipoyl)lysine + 2-Methyl-1-hydroxybutyl-ThPP => [Dihydrolipoyllysine-residue (2-methylpropanoyl)transferase] S-(2-methylbutanoyl)dihydrolipoyllysine + Thiamin diphosphate. 2-Methyl-1-hydroxybutyl-ThPP + Enzyme N6-(lipoyl)lysine <=> [Dihydrolipoyllysine-residue (2-methylpropanoyl)transferase] S-(2-methylbutanoyl)dihydrolipoyllysine + Thiamin diphosphate (R07604, EC 1.2.4.4). Catalysed by 2-oxoisovalerate dehydrogenase E1 component: SOTONIA3_00358.
* L-Valine <=> 3-Methyl-2-oxobutanoic acid. L-Valine + H2O + NAD+ <=> 3-Methyl-2-oxobutanoic acid + Ammonia + NADH + H+ (R01434, EC 1.4.1.9). Catalysed by leucine dehydrogenase: SOTONIA3_00829.
